Thiamine metabolism in Lactobacillus salivarius CECT 5713
Subsystem of AGORA2 Lactobacillus salivarius CECT 5713, a genome-scale metabolic model of Lactobacillus salivarius CECT 5713, version 2.01. It holds 6 reactions and 11 genes.
Reactions are grouped by the subsystem they have in other AGORA2 strains.

1. thiazole phosphate synthesis (THZPSN)
   ATP + L-cysteine + 1-deoxy-D-xylulose 5-phosphate + L-tyrosine → 4-Hydroxy-benzyl alcohol + 4-Methyl-5-(2-phosphoethyl)-thiazole + L-alanine + AMP + Carbon dioxide + Water + proton + Diphosphate  (cytoplasm)
   Genes: unknown genes and (WP_014573615.1 or HN6_RS04650 or HN6_RS05720 or WP_014568401.1 or PTA89_RS04655 [WP_003700201.1]) and unknown genes
   MetaNetX MNXR69971

2. Thiamin Pyrophosphokinase (Ec 2.7.6.2) (TMDPK)
   ATP + Thiamin → AMP + proton + Thiamine diphosphate  (cytoplasm)
   Genes: HN6_RS03435
   KEGG R00619; MetaNetX MNXR104886

3. thiaminase (TMN), EC 3.5.99.2
   Water + Thiamin → 4-Amino-5-hydroxymethyl-2-methylpyrimidine + 4-Methyl-5-(2-hydroxyethyl)-thiazole + proton  (cytoplasm)
   Genes: WP_003701253.1 or HN6_RS07780
   MetaNetX MNXR5106

4. hydroxymethylpyrimidine kinase (ATP) (HMPK1), EC 2.7.1.49
   4-Amino-5-hydroxymethyl-2-methylpyrimidine + ATP → 4-Amino-2-methyl-5-phosphomethylpyrimidine + ADP + proton  (cytoplasm)
   Genes: HN6_RS08425
   MetaNetX MNXR2985

5. phosphomethylpyrimidine kinase (PMPK), EC 2.7.4.7
   4-Amino-2-methyl-5-phosphomethylpyrimidine + ATP → 2-Methyl-4-amino-5-hydroxymethylpyrimidine diphosphate + ADP  (cytoplasm)
   Genes: HN6_RS08425
   MetaNetX MNXR69768

6. thiamine-phosphate kinase (TMPK), EC 2.7.4.16
   ATP + Thiamin monophosphate → ADP + Thiamine diphosphate  (cytoplasm)
   Genes: WP_014568335.1 or HN6_RS03765